AGORA2 Escherichia coli B41: Arginine and proline metabolism
Organism: Escherichia coli B41
44 reactions and 64 genes.

1. 1-Pyrroline-4-hydroxy-2-carboxylate aminohydrolase (decyclizing) (1P4H2CBXLAH), EC 3.5.4.22
   1-Pyrroline-4-hydroxy-2-carboxylate + H2O + H+ <=> 2,5-Dioxopentanoate + Ammonium  (cytosol)
   Genes: ECB41_RS05005

2. 5-deoxyadenosine nuclosidase (5DOAN)
   5-Deoxyadenosine + H2O => 5-deoxyribose + Adenine  (cytosol)

3. Trans-aconitate methyltransferase (ACONMT), EC 2.1.1.144
   trans-Aconitate + S-Adenosyl-L-methionine => E-3-carboxy-2-pentenedioate 6-methyl ester + S-Adenosyl-L-homocysteine  (cytosol)
   Genes: ECB41_RS17345 or WP_001286597.1

4. S-Adenosyl-L-methionine:[myelin-basic-protein]-arginine N-omega methyltransferase (MBPAOMT)
   S-Adenosyl-L-methionine + [Myeline basic protein] L-arginine <=> S-Adenosyl-L-homocysteine + H+ + [Myeline basic protein] N(omega)-methyl-L-arginine  (cytosol)
   Genes: WP_000096011.1

5. acetylornithine transaminase (ACOTA), EC 2.6.1.11
   N(2)-acetyl-L-ornithine + 2-Oxoglutarate <=> 2-acetamido-5-oxopentanoate + L-glutamate  (cytosol)
   Genes: 869694.4.4297_7.peg

6. glutamate 5-kinase (GLU5K), EC 2.7.2.11
   ATP + L-glutamate => ADP + L-Glutamate 5-phosphate  (cytosol)
   Genes: 869694.4.3649.peg

7. Glutamate-5-semialdehyde dehydrogenase, reversible (G5SDr), EC 1.2.1.41
   L-Glutamate 5-phosphate + H+ + NADPH <=> L-Glutamate 5-semialdehyde + NADP+ + phosphate  (cytosol)
   Genes: ECB41_RS06050

8. ornithine transacetylase (ORNTAC), EC 2.3.1.35
   N(2)-acetyl-L-ornithine + L-glutamate <=> N-acetyl-L-glutamate(2-) + Ornithine  (cytosol)
   Genes: 869694.4.4296.peg

9. acetylglutamate kinase (ACGK), EC 2.7.2.8
   N-acetyl-L-glutamate(2-) + ATP => N-acetyl-L-gamma-glutamyl phosphate(3-) + ADP  (cytosol)
   Genes: (ECB41_RS02965 or WP_001375338.1) or (ECB41_RS02965 or WP_001375338.1)

10. L-Arginine:glycine amidinotransferase (ARGAMDTR)
   4-Aminobutanoate + L-arginine <=> 4-Guanidinobutanoate + Ornithine  (cytosol)
   Genes: ECB41_RS12760 or ECB41_RS21360 or ECB41_RS03025 or ECB41_RS00665 or WP_000130189.1

11. 4-Guanidinobutanoate amidinohydrolase (4GBTAH)
   4-Guanidinobutanoate + H2O <=> 4-Aminobutanoate + Urea  (cytosol)
   Genes: ECB41_RS05355 or WP_001301240.1

12. Adenosylmethionine Decarboxylase (ADMDC), EC 4.1.1.50
   S-Adenosyl-L-methionine + H+ => S-Adenosylmethioninamine + CO2  (cytosol)
   Genes: ECB41_RS00140

13. allophanate hydrolase (ALPHNH), EC 3.5.1.54
   Allophanate + H2O + 3 H+ => 2 CO2 + 2 Ammonium  (cytosol)
   Genes: WP_000912724.1 or (ECB41_RS21930 and ECB41_RS21935)

14. amidase (AMID), EC 3.5.1.4
   4-Guanidinobutanamide + H2O => 4-Guanidinobutanoate + Ammonium  (cytosol)
   Genes: ECB41_RS06165

15. amidase (AMID2), EC 3.5.1.4
   H2O + 2-Phenylacetamide => Ammonium + phenylacetate  (cytosol)
   Genes: ECB41_RS06165

16. amidase (AMID4), EC 3.5.1.4
   Acetamide + H2O => Acetate + Ammonium  (cytosol)
   Genes: ECB41_RS06165

17. amidase (AMID5), EC 3.5.1.4
   Acrylamide + H2O => acrylate + Ammonium  (cytosol)
   Genes: ECB41_RS06165

18. arginine decarboxylase (ARGDC), EC 4.1.1.19
   L-arginine + H+ => agmatinium(2+) + CO2  (cytosol)
   Genes: ECB41_RS02180 or ECB41_RS10365 or (WP_001300904.1 or WP_000978651.1)

19. agmatinase (AGMT), EC 3.5.3.11
   agmatinium(2+) + H2O => Putrescine + Urea  (cytosol)
   Genes: ECB41_RS10370 or WP_000105566.1

20. Spermidine:putrescine 4-aminobutyltransferase (PSCNABT)
   Putrescine + Spermidine <=> trimethylenediaminium + Homospermidine  (cytosol)
   Genes: ECB41_RS03065 or WP_001295694.1

21. Putrescine:putrescine 4-aminobutyltransferase (ammonia-forming) (PTRCABT)
   2 Putrescine <=> Homospermidine + Ammonium  (cytosol)
   Genes: ECB41_RS03065 or WP_001295694.1

22. Putrescine Transaminase (PTRCTA), EC 2.6.1.29
   2-Oxoglutarate + Putrescine => 4-Aminobutanal + L-glutamate  (cytosol)
   Genes: WP_001375279.1 or ECB41_RS09225

23. Arginine racemase (ARGR)
   L-arginine <=> D-arginine  (cytosol)
   Genes: ECB41_RS03530 or ECB41_RS13245

24. Arginine succinyltransferase (AST), EC 2.3.1.109
   L-arginine + Succinyl-CoA => CoA + H+ + N2-Succinyl-L-arginine  (cytosol)
   Genes: ECB41_RS16105 or WP_000989419.1

25. Succinylarginine dihydrolase (SADH), EC 2.6.1.69
   2 H2O + 2 H+ + N2-Succinyl-L-arginine => CO2 + 2 Ammonium + N2-Succinyl-L-ornithine  (cytosol)
   Genes: WP_000994973.1 or ECB41_RS16115

26. Succinylornithine transaminase (SOTA), EC 2.6.1.81
   2-Oxoglutarate + N2-Succinyl-L-ornithine => L-glutamate + N2-Succinyl-L-glutamate 5-semialdehyde  (cytosol)
   Genes: ECB41_RS16100

27. Succinylglutamic semialdehyde dehydrogenase (SGSAD), EC 1.2.1.71
   H2O + NAD+ + N2-Succinyl-L-glutamate 5-semialdehyde => 2 H+ + NADH + N2-Succinyl-L-glutamate  (cytosol)
   Genes: ECB41_RS16110

28. Succinylglutamate desuccinylase (SGDS), EC 3.5.1.96
   H2O + N2-Succinyl-L-glutamate => L-glutamate + Succinate  (cytosol)
   Genes: (ECB41_RS16120 or WP_000368506.1) or (ECB41_RS16120 or WP_000368506.1)

29. Carbamate kinase (CBMK)
   ATP + CO2 + Ammonium => ADP + Carbamoyl phosphate + 2 H+  (cytosol)
   Genes: WP_000855378.1 or ECB41_RS05420 or ECB41_RS22950

30. N-acetylornithine carbamoyltransferase (ACOCT), EC 2.1.3.9
   N(2)-acetyl-L-ornithine + Carbamoyl phosphate => N-Acetyl-L-citrulline + phosphate  (cytosol)
   Genes: ECB41_RS12755 or WP_000087280.1 or ECB41_RS10380 or WP_000098614.1

31. Creatinine iminohydrolase (CRTNIH)
   creatinine + H2O + H+ <=> N-Methylhydantoin + Ammonium  (cytosol)
   Genes: ECB41_RS19050 or WP_001176295.1

32. L-Erythro-4-Hydroxyglutamate:2-Oxoglutarate Aminotransferase (EHGLAT), EC 2.6.1.1
   2-Oxoglutarate + erythro-4-hydroxy-L-glutamate(1-) => 4-hydroxy-2-oxoglutarate(2-) + L-glutamate  (cytosol)
   Genes: ECB41_RS20640 or WP_000462687.1

33. 2-dehydro-3-deoxy-phosphogluconate aldolase (DDPGA), EC 4.1.2.14
   4-hydroxy-2-oxoglutarate(2-) <=> glyoxylate + Pyruvate  (cytosol)
   Genes: (ECB41_RS15600 and ECB41_RS15600) or ECB41_RS15600

34. gamma-glutamyl-gamma aminobutyric acid dehydrogenase (GGGABADr), EC 1.2.1.-
   gamma-glutamyl-gamma-butyraldehyde + H2O + NADP+ <=> gamma-glutamyl-gamma aminobutyric acid + 2 H+ + NADPH  (cytosol)
   Genes: ECB41_RS18930 or (WP_000799956.1 or ECB41_RS07485)

35. Gamma-glutamyl-gamma aminobutyric acid dehydrogenase, NAD (GGGABARr), EC 1.2.1.-
   gamma-glutamyl-gamma-butyraldehyde + H2O + NAD+ <=> gamma-glutamyl-gamma aminobutyric acid + 2 H+ + NADH  (cytosol)
   Genes: ECB41_RS18930 or (ECB41_RS07485 or WP_000799956.1)

36. methylthioadenosine nucleosidase (MTAN), EC 3.2.2.16
   5-Methylthioadenosine + H2O => 5-Methylthio-D-ribose + Adenine  (cytosol)
   Genes: ECB41_RS06575 and ECB41_RS06575

37. L-ProlineNADP+ 5-oxidoreductase (P5CRyr), EC 1.5.1.2
   NADP+ + L-proline <=> 1-Pyrroline-5-carboxylate + 2 H+ + NADPH  (cytosol)
   Genes: ECB41_RS05140 or WP_001295331.1

38. L-ProlineNAD+ 5-Oxidoreductase (PRO1x), EC 1.5.1.2, 1.5.99.8
   NAD+ + L-proline => 1-Pyrroline-5-carboxylate + 2 H+ + NADH  (cytosol)
   Genes: ECB41_RS05140 or WP_001295331.1

39. Proline Dehydrogenase (PROD2), EC 1.5.-.-, 1.5.99.8
   FAD + L-proline => 1-Pyrroline-5-carboxylate + FADH2 + H+  (cytosol)
   Genes: ECB41_RS20220

40. Proline dehydrogenase (trans-4-Hydroxy-L-proline) (PROD3), EC 1.5.99.8
   trans-4-hydroxy-L-proline + FAD <=> L-1-Pyrroline-3-hydroxy-5-carboxylate + FADH2 + H+  (cytosol)
   Genes: ECB41_RS20220

41. Glutathionylspermidine amidase (GSPMDA), EC 3.5.1.78
   Glutathionylspermidine + H2O => Reduced glutathione + Spermidine  (cytosol)
   Genes: ECB41_RS09605

42. Glutathionylspermidine synthetase (GSPMDS), EC 6.3.1.8
   ATP + Reduced glutathione + Spermidine => ADP + Glutathionylspermidine + H+ + phosphate  (cytosol)
   Genes: ECB41_RS09605

43. Spermidine acetyltransferase (SPMDAT1), EC 2.3.1.57
   Acetyl-CoA + Spermidine => N(1)-acetylspermidinium(2+) + CoA + H+  (cytosol)
   Genes: WP_001138581.1 or ECB41_RS16910

44. Spermidine acetyltransferase (N8) (SPMDAT2), EC 2.3.1.57, 2.6.1.29
   Acetyl-CoA + Spermidine => CoA + H+ + N(8)-acetylspermidinium(2+)  (cytosol)
   Genes: ECB41_RS16910 or WP_001138581.1

Genes: ECB41_RS05005, ECB41_RS05355, WP_001301240.1, ECB41_RS02965, WP_001375338.1, ECB41_RS12755, WP_000087280.1, ECB41_RS10380, WP_000098614.1, ECB41_RS17345, WP_001286597.1, 869694.4.4297_7.peg, ECB41_RS00140, ECB41_RS10370, WP_000105566.1, WP_000912724.1, ECB41_RS21930, ECB41_RS21935, ECB41_RS06165, ECB41_RS12760, ECB41_RS21360, ECB41_RS03025, ECB41_RS00665, WP_000130189.1, ECB41_RS02180, ECB41_RS10365, WP_001300904.1, WP_000978651.1, ECB41_RS03530, ECB41_RS13245, ECB41_RS16105, WP_000989419.1, WP_000855378.1, ECB41_RS05420, ECB41_RS22950, ECB41_RS19050, WP_001176295.1, ECB41_RS15600, ECB41_RS20640, WP_000462687.1, ECB41_RS06050, ECB41_RS18930, WP_000799956.1, ECB41_RS07485, 869694.4.3649.peg, ECB41_RS09605, WP_000096011.1, ECB41_RS06575, 869694.4.4296.peg, ECB41_RS05140, WP_001295331.1, ECB41_RS20220, ECB41_RS03065, WP_001295694.1, WP_001375279.1, ECB41_RS09225, WP_000994973.1, ECB41_RS16115, ECB41_RS16120, WP_000368506.1, ECB41_RS16110, ECB41_RS16100, WP_001138581.1, ECB41_RS16910